One subsystem of SRR9206146.asm1 (Gibbons-Lab/2021_microbiome_course_data), a genome-scale metabolic model of an organism or community that the file does not name: 7 reactions and 7 genes.
The model file names no subsystems; reactions are grouped by the subsystem or pathway that their identifiers have in BiGG, VMH, KEGG or MetaCyc, so a group may be only a fragment of its pathway.

reaction | equation | compartment | EC | gene rule | PMID
Aldehyde dehydrogenase  formaldehyde  NAD | Formaldehyde + H2O + NAD+ -> Formate + 2 H+ + NADH | cytosol | 1.2.1.46 | k141_38_52 or k141_421_19 | -
CYTBD2 | 2 H+ [cytosol] + Menaquinol 8 [cytosol] + 0.5 O2 [cytosol] -> H2O [cytosol] + 2 H+ [extracellular space] + Menaquinone 8 [cytosol] | several | - | k141_532_50 | -
MYCTR | 2 Mycothiol (reduced) + NADP+ <-> H+ + Mycothiol (oxidized - dimer) + NADPH | cytosol | - | k141_227_31 | -
MYCTR2 | Oxidized glutathione + 2 Mycothiol (reduced) -> 2 Reduced glutathione + Mycothiol (oxidized - dimer) | cytosol | - | k141_227_31 | -
Nitronate Monooxygenase | Ethanolamine + Reduced FMN + O2 -> Acetaldehyde + FMN C17H19N4O9P + Nitrite + 6 H+ | cytosol | - | k141_227_44 or k141_68_1 | -
CMCBTFL | Carboxymycobactin T (R=8 carbon, final carbon is carboxyl group) [cytosol] + Iron (Fe3+) [extracellular space] -> Iron(III) chelated carboxymycobactin T (R=8 carbon, final carbon is carboxyl group) [cytosol] | several | - | k141_340_4 | -
CMCBTFU | Iron(III) chelated carboxymycobactin T (R=8 carbon, final carbon is carboxyl group) -> Carboxymycobactin T (R=8 carbon, final carbon is carboxyl group) + Iron (Fe3+) + H+ | cytosol | - | k141_340_4 | -

Subsystem: Redox Metabolism